EMBL GEMs Fusobacterium necrophorum subsp funduliforme ATCC 51357: Valine, leucine, and isoleucine metabolism
Organism: Fusobacterium necrophorum subsp funduliforme ATCC 51357
4 reactions and 3 genes.
The model file names no subsystems; reactions are grouped by the subsystem or pathway that their identifiers have in BiGG, VMH, KEGG or MetaCyc, so a group may be only a fragment of its pathway.

1. L-threonine deaminase (THRD_L), EC 4.3.1.19
   L-Threonine → 2-Oxobutanoate + Ammonium  (cytosol)
   Genes: WP_005952848.1 or WP_005958101.1

2. Valine dehydrogenase (VALDHr), EC 1.4.1.23, 1.4.1.9
   H2O + NAD+ + L-Valine ⇌ 3-Methyl-2-oxobutanoate + H+ + NADH + Ammonium  (cytosol)

3. Isoleucine transaminase (ILETA), EC 2.6.1.42
   2-Oxoglutarate + L-Isoleucine ⇌ (S)-3-Methyl-2-oxopentanoate + L-Glutamate  (cytosol)

4. Leucine transaminase (irreversible) (LEUTAi), EC 2.6.1.67
   4-Methyl-2-oxopentanoate + L-Glutamate → 2-Oxoglutarate + L-Leucine  (cytosol)
   Genes: WP_035907584.1